One subsystem of 1321369.3 (emmamglass/PATHGENN), a genome-scale metabolic model of Staphylococcus aureus Bmb9393: 16 reactions and 21 genes.
The model file names no subsystems; reactions are grouped by the subsystem or pathway that their identifiers have in BiGG, VMH, KEGG or MetaCyc, so a group may be only a fragment of its pathway.
Identifiers like lst:LSS_02669 are KEGG genes, often of other species, which seem to stand in for this genome's matching genes.

- ps_BS + H+ <=> Phosphatidylethanolamine + CO2 in the cytosol. Phsophatidyl-L-serine carboxy-lyase (EC 4.1.1.65), encoded by lst:LSS_02669 or tth:TT_C0815 or lbl:LBL_1850.
- H2O + Phosphatidylethanolamine <=> Phosphoethanolamine + H+ + 1,2-Diacyl-sn-glycerol in the cytosol. Phosphatidylethanolamine Ethanolaminephosphohydrolase (EC 3.1.4.3), encoded by sam:MW1940 or suf:SARLGA251_18220.
- Phosphatidylglycerol + H2O <=> H+ + Glycerol-3-phosphate + 1,2-Diacyl-sn-glycerol in the cytosol. Phosphatidylglycerol cholinephosphohydrolase (EC 3.1.4.3), encoded by sam:MW1940 or suf:SARLGA251_18220.
- CTP + Glycerol-3-phosphate <=> CDPglycerol + PPi in the cytosol. CTP:sn-glycerol-3-phosphate cytidylyltransferase (EC 2.7.7.39), encoded by sau:SA0597.
- FAD + Glycerol-3-phosphate <=> Glycerone-phosphate + FADH2 in the cytosol. RXN-6841 (EC 1.1.5.3, 1.1.99.5), encoded by sau:SA1142.
- NAD + Glycerol-3-phosphate <=> NADH + H+ + Glycerone-phosphate in the cytosol. 1.1.1.8-RXN (EC 1.1.1.94), encoded by sam:MW1363.
- NADP + Glycerol-3-phosphate <=> NADPH + H+ + Glycerone-phosphate in the cytosol. Glycerol-3-Phosphate Dehydrogenase (Nad(P)+)-(Nadp) (EC 1.1.1.94), encoded by sam:MW1363.
- Glycerol-3-phosphate + Geranylgeranyl diphosphate => sn-3-O-(Geranylgeranyl)glycerol 1-phosphate + PPi + H+ in the cytosol. Geranylgeranyl Diphosphate:Sn-Glyceryl Phosphate Geranylgeranyltransferase (EC 2.5.1.41), encoded by mez:Mtc_2486.
- Glycerol-3-phosphate + CDP-diacylglycerol <=> Phosphatidylglycerophosphate + CMP + H+ in the cytosol. CDPdiacylglycerol:sn-glycerol-3-phosphate 3-phosphatidyltransferase (EC 2.7.8.5), encoded by sau:SA1126.
- H2O + Phosphatidylglycerophosphate <=> Phosphate + Phosphatidylglycerol in the cytosol. Phosphatidylglycerophosphate phosphohydrolase (EC 3.1.3.27), encoded by pit:PIN17_A0288.
- 2 Phosphatidylglycerol <=> Cardiolipin + Glycerol in the cytosol. cardiolipin synthase (EC 2.7.8.-), encoded by sau:SA1891 or sac:SACOL1351.
- H2O + Phosphatidylethanolamine <=> H+ + Aminoethanol + 1,2-diacyl-sn-glycerol 3-phosphate in the cytosol. Phosphatidylethanolamine phosphatidohydrolase (EC 3.1.4.4), encoded by tbd:Tbd_1474.
- 1,2-diacyl-sn-glycerol 3-phosphate + CTP <=> CDP-diacylglycerol + PPi in the cytosol. CTP:phosphatidate cytidyltransferase (EC 2.7.7.41), encoded by sau:SA1104.
- Lecithin + H2O <=> Choline + H+ + 1,2-diacyl-sn-glycerol 3-phosphate in the cytosol. Phosphatidylcholine phosphatidohydrolase (EC 3.1.4.4), encoded by tbd:Tbd_1474.
- Glycerophosphoethanolamine + H2O => H+ + Glycerol-3-phosphate + Aminoethanol in the cytosol. Glycerophosphodiester phosphodiesterase (Glycerophosphoethanolamine) (EC 3.1.4.2, 3.1.4.46), encoded by sac:SACOL1130 or sar:SAR0220 or sau:SA0036 or bcf:bcf_13095 or sac:SACOL1770 or sau:SA0820.
- Glycerophosphocholine + H2O => H+ + Glycerol-3-phosphate + Choline in the cytosol. Sn-Glycero-3-Phosphocholine Glycerophosphohydrolase (EC 3.1.4.2, 3.1.4.46), encoded by sac:SACOL1130 or sar:SAR0220 or sau:SA0036 or bcf:bcf_13095 or sac:SACOL1770 or sau:SA0820.

Genes: lst:LSS_02669, tth:TT_C0815, lbl:LBL_1850, sau:SA1104, sau:SA0597, sam:MW1940, suf:SARLGA251_18220, sau:SA1142, sam:MW1363, tbd:Tbd_1474, sac:SACOL1130, sar:SAR0220, sau:SA0036, bcf:bcf_13095, sac:SACOL1770, sau:SA0820, sau:SA1891, sac:SACOL1351, mez:Mtc_2486, sau:SA1126, pit:PIN17_A0288

Subsystem: Glycerophospholipid metabolism